Pathway: Metabolic pathways - Silurus meridionalis (southern catfish) (part 2 of 14)
KEGG pathway smeo01100
Organism: Silurus meridionalis (southern catfish) (Eukaryotes > Animals > Fishes > Siluriformes)
The steps and any description are KEGG's general ones. This genome's genes are matched to them by orthology.

[N-glycan precursor biosynthesis (module M00055, complete in this genome)]
3. N,N'-Chitobiosyldiphosphodolichol <=> (GlcNAc)2 (Man)1 (PP-Dol)1. GDP-D-mannose + N,N'-Chitobiosyldiphosphodolichol <=> GDP + G00003 (R05972, EC 2.4.1.142). Catalysed by beta-1,4-mannosyltransferase: alg1 (124396902).
4. (GlcNAc)2 (Man)1 (PP-Dol)1 <=> (GlcNAc)2 (Man)2 (PP-Dol)1. GDP-D-mannose + G00003 <=> GDP + G00004 (R05973, EC 2.4.1.132). Catalysed by alpha-1,3/alpha-1,6-mannosyltransferase: alg2 (124375490).
5. (GlcNAc)2 (Man)2 (PP-Dol)1 <=> (GlcNAc)2 (Man)3 (PP-Dol)1. GDP-D-mannose + G00004 <=> GDP + G00005 (R06238, EC 2.4.1.257). Catalysed by alpha-1,3/alpha-1,6-mannosyltransferase: alg2.
6. (GlcNAc)2 (Man)3 (PP-Dol)1 <=> (GlcNAc)2 (Man)4 (PP-Dol)1. G00005 + GDP-D-mannose <=> G10526 + GDP (R06127, EC 2.4.1.131). Catalysed by alpha-1,2-mannosyltransferase: alg11 (124378594).
7. (GlcNAc)2 (Man)4 (PP-Dol)1 <=> (GlcNAc)2 (Man)5 (PP-Dol)1. G10526 + GDP-D-mannose <=> G00006 + GDP (R06128, EC 2.4.1.131). Catalysed by alpha-1,2-mannosyltransferase: alg11.
8. (GlcNAc)2 (Man)5 (PP-Dol)1 <=> (GlcNAc)2 (Man)6 (PP-Dol)1. Dolichyl phosphate D-mannose + G00006 <=> Dolichyl phosphate + G10595 (R06258, EC 2.4.1.258). Catalysed by alpha-1,3-mannosyltransferase: alg3 (124402853).
9. (GlcNAc)2 (Man)6 (PP-Dol)1 <=> (GlcNAc)2 (Man)7 (PP-Dol)1. Dolichyl phosphate D-mannose + G10595 <=> Dolichyl phosphate + G10596 (R06259, EC 2.4.1.259). Catalysed by alpha-1,2-mannosyltransferase: alg9 (124379536).
10. (GlcNAc)2 (Man)7 (PP-Dol)1 <=> (GlcNAc)2 (Man)8 (PP-Dol)1. Dolichyl phosphate D-mannose + G10596 <=> Dolichyl phosphate + G10597 (R06260, EC 2.4.1.260). Catalysed by alpha-1,6-mannosyltransferase: alg12 (124400835).
11. (GlcNAc)2 (Man)8 (PP-Dol)1 <=> (GlcNAc)2 (Man)9 (PP-Dol)1. Dolichyl phosphate D-mannose + G10597 <=> Dolichyl phosphate + G00007 (R06261, EC 2.4.1.261). Catalysed by alpha-1,2-mannosyltransferase: alg9.
12. From the substrate of step 1: Dolichyl phosphate <=> Dolichyl beta-D-glucosyl phosphate. UDP-glucose + Dolichyl phosphate <=> UDP + Dolichyl beta-D-glucosyl phosphate (R01005, EC 2.4.1.117). Catalysed by dolichyl-phosphate beta-glucosyltransferase: alg5 (124393905).
13. Dolichyl beta-D-glucosyl phosphate + (GlcNAc)2 (Man)9 (PP-Dol)1 <=> (Glc)1 (GlcNAc)2 (Man)9 (PP-Dol)1. Dolichyl D-glucosyl phosphate + G00007 <=> Dolichyl phosphate + G10598 (R06262, EC 2.4.1.267). Catalysed by alpha-1,3-glucosyltransferase: alg6 (124388219).
14. (Glc)1 (GlcNAc)2 (Man)9 (PP-Dol)1 <=> (Glc)2 (GlcNAc)2 (Man)9 (PP-Dol)1. Dolichyl D-glucosyl phosphate + G10598 <=> Dolichyl phosphate + G10599 (R06263, EC 2.4.1.265). Catalysed by alpha-1,3-glucosyltransferase: alg8 (124398060).
15. (Glc)2 (GlcNAc)2 (Man)9 (PP-Dol)1 <=> (Glc)3 (GlcNAc)2 (Man)9 (PP-Dol)1. Dolichyl D-glucosyl phosphate + G10599 <=> Dolichyl phosphate + G00008 (R06264, EC 2.4.1.256). Catalysed by alpha-1,2-glucosyltransferase: alg10 (124401789).

[Citrate cycle (TCA cycle, Krebs cycle) (module M00009, complete in this genome)]
1. Acetyl-CoA + Oxaloacetate <=> Citrate. Citrate + CoA <=> Acetyl-CoA + H2O + Oxaloacetate (R00351, EC 2.3.3.1). Catalysed by citrate synthase: cs (124398870).
2. Citrate <=> Isocitrate. Citrate <=> cis-Aconitate + H2O (R01325, EC 4.2.1.3). Catalysed by aconitate hydratase: aco1 (124387328), aco2 (124389106). Then: Isocitrate <=> cis-Aconitate + H2O (R01900, EC 4.2.1.3). Catalysed by aconitate hydratase: aco1, aco2. Alternatively: Citrate <=> Isocitrate (R01324, EC 4.2.1.3). Catalysed by aconitate hydratase: aco1, aco2.
3. Isocitrate <=> 2-Oxoglutarate. Isocitrate + NADP+ <=> Oxalosuccinate + NADPH + H+ (R01899, EC 1.1.1.42). Catalysed by isocitrate dehydrogenase: idh1 (124382716), idh2 (124395588). Then: Oxalosuccinate <=> 2-Oxoglutarate + CO2 (R00268, EC 1.1.1.42). Catalysed by isocitrate dehydrogenase: idh1, idh2. Alternatively: Isocitrate + NADP+ <=> 2-Oxoglutarate + CO2 + NADPH + H+ (R00267, EC 1.1.1.42). Catalysed by isocitrate dehydrogenase: idh1, idh2. Alternatively: Isocitrate + NAD+ <=> 2-Oxoglutarate + CO2 + NADH + H+ (R00709, EC 1.1.1.41). Catalysed by isocitrate dehydrogenase (NAD+): idh3a (124392761), idh3b (124397942), 124398739, idh3g (124399285).
4. 2-Oxoglutarate + Enzyme N6-(lipoyl)lysine => [Dihydrolipoyllysine-residue succinyltransferase] S-succinyldihydrolipoyllysine. 2-Oxoglutarate + Thiamin diphosphate <=> 3-Carboxy-1-hydroxypropyl-ThPP + CO2 (R00621, EC 1.2.4.2). Catalysed by 2-oxoglutarate dehydrogenase E1 component: ogdhb (124393238), ogdhl (124394690), ogdha (124399826). Then: 3-Carboxy-1-hydroxypropyl-ThPP + Enzyme N6-(lipoyl)lysine <=> [Dihydrolipoyllysine-residue succinyltransferase] S-succinyldihydrolipoyllysine + Thiamin diphosphate (R03316, EC 1.2.4.2). Catalysed by 2-oxoglutarate dehydrogenase E1 component: ogdhb, ogdhl, ogdha. Alternatively: 2-Oxoglutarate + Enzyme N6-(lipoyl)lysine <=> [Dihydrolipoyllysine-residue succinyltransferase] S-succinyldihydrolipoyllysine + CO2 (R01700, EC 1.2.4.2). Catalysed by 2-oxoglutarate dehydrogenase E1 component: ogdhb, ogdhl, ogdha.
5. [Dihydrolipoyllysine-residue succinyltransferase] S-succinyldihydrolipoyllysine => Succinyl-CoA + Enzyme N6-(dihydrolipoyl)lysine. Succinyl-CoA + Enzyme N6-(dihydrolipoyl)lysine <=> CoA + [Dihydrolipoyllysine-residue succinyltransferase] S-succinyldihydrolipoyllysine (R02570, EC 2.3.1.61). Catalysed by 2-oxoglutarate dehydrogenase E2 component (dihydrolipoamide succinyltransferase): dlst (124389933).
6. Enzyme N6-(dihydrolipoyl)lysine <=> Enzyme N6-(lipoyl)lysine. Enzyme N6-(dihydrolipoyl)lysine + NAD+ <=> Enzyme N6-(lipoyl)lysine + NADH + H+ (R07618, EC 1.8.1.4). Catalysed by dihydrolipoyl dehydrogenase: dldh (124392208).
7. Succinyl-CoA <=> Succinate. GTP + Succinate + CoA <=> GDP + Orthophosphate + Succinyl-CoA (R00432, EC 6.2.1.4). Catalysed by succinyl-CoA synthetase alpha subunit: suclg1 (124381624); succinyl-CoA synthetase beta subunit: sucla2 (124385171), suclg2 (124402188). Alternatively: ITP + Succinate + CoA <=> IDP + Orthophosphate + Succinyl-CoA (R00727, EC 6.2.1.4). Catalysed by succinyl-CoA synthetase alpha subunit: suclg1; succinyl-CoA synthetase beta subunit: sucla2, suclg2.
8. Succinate <=> Fumarate. Quinone + Succinate <=> Hydroquinone + Fumarate (R02164, EC 1.3.5.1). Catalysed by succinate dehydrogenase (ubiquinone) flavoprotein subunit: sdha (124382240); succinate dehydrogenase (ubiquinone) iron-sulfur subunit: sdhb (124402625); succinate dehydrogenase (ubiquinone) cytochrome b560 subunit: sdhc (124403339); succinate dehydrogenase (ubiquinone) membrane anchor subunit: sdhdb (124394518).
9. Fumarate <=> (S)-Malate. (S)-Malate <=> Fumarate + H2O (R01082, EC 4.2.1.2). Catalysed by fumarate hydratase, class II: fh (124389179).
10. (S)-Malate <=> Oxaloacetate. (S)-Malate + NAD+ <=> Oxaloacetate + NADH + H+ (R00342, EC 1.1.1.37). Catalysed by malate dehydrogenase: mdh1aa (124377861), mdh1ab (124389975); malate dehydrogenase: mdh2 (124393746).

[Glycolysis (Embden-Meyerhof pathway), glucose => pyruvate (module M00001, complete in this genome)]
1. alpha-D-Glucose <=> alpha-D-Glucose 6-phosphate. ATP + alpha-D-Glucose <=> ADP + alpha-D-Glucose 6-phosphate (R01786, EC 2.7.1.1, 2.7.1.2). Catalysed by hexokinase: hk1 (124375821), hkdc1 (124375835), hk2 (124380564); glucokinase: gck (124399852). Alternatively: alpha-D-Glucose + ADP <=> alpha-D-Glucose 6-phosphate + AMP (R09085, EC 2.7.1.147). Catalysed by ADP-dependent glucokinase: adpgk2 (124390557), adpgk (124392371).
2. alpha-D-Glucose 6-phosphate <=> D-Fructose 6-phosphate (R13199, EC 5.3.1.9). Catalysed by glucose-6-phosphate isomerase: gpia (124392733), gpib (124395329).
3. D-Fructose 6-phosphate <=> D-Fructose 1,6-bisphosphate. ATP + D-Fructose 6-phosphate <=> ADP + D-Fructose 1,6-bisphosphate (R00756, EC 2.7.1.11). Catalysed by 6-phosphofructokinase 1: pfkla (124382822), pfkpa (124383982), pfklb (124391414).
4. D-Fructose 1,6-bisphosphate <=> Glycerone phosphate + D-Glyceraldehyde 3-phosphate (R01068, EC 4.1.2.13). Catalysed by fructose-bisphosphate aldolase, class I: aldob (124386349), aldoab (124389257), aldoca (124394683), aldocb (124397988).
5. Glycerone phosphate <=> D-Glyceraldehyde 3-phosphate. D-Glyceraldehyde 3-phosphate <=> Glycerone phosphate (R01015, EC 5.3.1.1). Catalysed by triosephosphate isomerase (TIM): tpi1b (124385237).
6. D-Glyceraldehyde 3-phosphate <=> 3-Phospho-D-glyceroyl phosphate. D-Glyceraldehyde 3-phosphate + Orthophosphate + NAD+ <=> 3-Phospho-D-glyceroyl phosphate + NADH + H+ (R01061, EC 1.2.1.12). Catalysed by glyceraldehyde 3-phosphate dehydrogenase (phosphorylating): gapdh (124384832); glyceraldehyde-3-phosphate dehydrogenase (phosphorylating), spermatogenic: gapdhs (124403723).
7. 3-Phospho-D-glyceroyl phosphate <=> 3-Phospho-D-glycerate. ATP + 3-Phospho-D-glycerate <=> ADP + 3-Phospho-D-glyceroyl phosphate (R01512, EC 2.7.2.3). Catalysed by phosphoglycerate kinase: pgk1 (124398267).
8. 3-Phospho-D-glycerate <=> 2-Phospho-D-glycerate. 2-Phospho-D-glycerate <=> 3-Phospho-D-glycerate (R01518, EC 5.4.2.11). Catalysed by 2,3-bisphosphoglycerate-dependent phosphoglycerate mutase: pgam2 (124398383), pgam1a (124398404); bisphosphoglycerate/phosphoglycerate mutase: bpgm (124386517).
9. 2-Phospho-D-glycerate <=> Phosphoenolpyruvate. 2-Phospho-D-glycerate <=> Phosphoenolpyruvate + H2O (R00658, EC 4.2.1.11). Catalysed by enolase 1/2/3: 124379377, 124382192, eno1b (124392291); enolase 4: eno4 (124389697).
10. Phosphoenolpyruvate <=> Pyruvate. ATP + Pyruvate <=> ADP + Phosphoenolpyruvate (R00200, EC 2.7.1.40). Catalysed by pyruvate kinase: pklr (124383783), pkmb (124391892), pkma (124395662).

[O-glycan biosynthesis, mannose type (core M3) (module M00872, complete in this genome)]
1. Dolichyl phosphate D-mannose + [Protein]-L-serine <=> (Man)1 (Ser/Thr)1. Dolichyl phosphate D-mannose + [Protein]-L-serine <=> Dolichyl phosphate + G13027 (R07620, EC 2.4.1.109). Catalysed by dolichyl-phosphate-mannose-protein mannosyltransferase: pomt1 (124380775), pomt2 (124390408).
2. (Man)1 (Ser/Thr)1 <=> (GlcNAc)1 (Man)1 (Ser/Thr)1. UDP-N-acetyl-D-glucosamine + G13027 <=> UDP + G13087 (R11407, EC 2.4.1.312). Catalysed by protein O-mannose beta-1,4-N-acetylglucosaminyltransferase: pomgnt2 (124383758).
3. (GlcNAc)1 (Man)1 (Ser/Thr)1 <=> O-mannose core M3. G13087 + UDP-N-acetyl-D-galactosamine <=> O-mannose core M3 + UDP (R12292, EC 2.4.1.313). Catalysed by beta-1,3-N-acetylgalactosaminyltransferase 2: b3galnt2 (124376785).
4. O-mannose core M3 <=> Phospho-core M3. O-mannose core M3 + ATP <=> Phospho-core M3 + ADP (R12293, EC 2.7.1.183). Catalysed by glycoprotein-mannosyl O6-kinase: pomk (124394813).
5. New starting compound: CTP + D-Ribitol 5-phosphate <=> CDP-ribitol. CTP + D-Ribitol 5-phosphate <=> Diphosphate + CDP-ribitol (R02921, EC 2.7.7.40). Catalysed by D-ribitol-5-phosphate cytidylyltransferase: crppa (124394611).
6. CDP-ribitol + Phospho-core M3 <=> (GalNAc)1 (GlcNAc)1 (Man)1 (Rib-ol)1 (P)2 (Ser/Thr)1. Phospho-core M3 + CDP-ribitol <=> G13093 + CMP (R12294, EC 2.7.8.-). Catalysed by fukutin: fktn (124378778).
7. (GalNAc)1 (GlcNAc)1 (Man)1 (Rib-ol)1 (P)2 (Ser/Thr)1 <=> (GalNAc)1 (GlcNAc)1 (Man)1 (Rib-ol)2 (P)3 (Ser/Thr)1. G13093 + CDP-ribitol <=> G13094 + CMP (R12295, EC 2.7.8.-). Catalysed by fukutin-related protein: fkrp (124394622).
8. (GalNAc)1 (GlcNAc)1 (Man)1 (Rib-ol)2 (P)3 (Ser/Thr)1 <=> (GalNAc)1 (GlcNAc)1 (Man)1 (Rib-ol)2 (Xyl)1 (P)3 (Ser/Thr)1. UDP-D-xylose + G13094 <=> UDP + G13095 (R12244, EC 2.4.2.61). Catalysed by alpha-dystroglycan beta1,4-xylosyltransferase: rxylt1 (124396125).
9. (GalNAc)1 (GlcNAc)1 (Man)1 (Rib-ol)2 (Xyl)1 (P)3 (Ser/Thr)1 <=> (GalNAc)1 (GlcA)1 (GlcNAc)1 (Man)1 (Rib-ol)2 (Xyl)1 (P)3 (Ser/Thr)1. G13095 + UDP-D-glucuronate <=> G13096 + UDP (R12296, EC 2.4.1.-). Catalysed by beta-1,4-glucuronyltransferase 1: b4gat1 (124388051).
10. (GalNAc)1 (GlcA)1 (GlcNAc)1 (Man)1 (Rib-ol)2 (Xyl)1 (P)3 (Ser/Thr)1 <=> (GalNAc)1 (GlcA)1 (GlcNAc)1 (Man)1 (Rib-ol)2 (Xyl)2 (P)3 (Ser/Thr)1. G13096 + UDP-D-xylose <=> G13097 + UDP (R12297, EC 2.4.2.-). Catalysed by glycosyltransferase-like protein LARGE: large2 (124395992), 124401200, 124401575.
11. (GalNAc)1 (GlcA)1 (GlcNAc)1 (Man)1 (Rib-ol)2 (Xyl)2 (P)3 (Ser/Thr)1 <=> (GalNAc)1 (GlcA)2 (GlcNAc)1 (Man)1 (Rib-ol)2 (Xyl)2 (P)3 (Ser/Thr)1. G13097 + UDP-D-glucuronate <=> G13098 + UDP (R12298, EC 2.4.1.-). Catalysed by glycosyltransferase-like protein LARGE: large2, 124401200, 124401575.

[De novo purine biosynthesis, PRPP + glutamine => IMP (module M00048, complete in this genome)]
1. 5-Phospho-alpha-D-ribose 1-diphosphate + L-Glutamine <=> 5-Phosphoribosylamine. 5-Phosphoribosylamine + Diphosphate + L-Glutamate <=> L-Glutamine + 5-Phospho-alpha-D-ribose 1-diphosphate + H2O (R01072, EC 2.4.2.14). Catalysed by amidophosphoribosyltransferase: ppat (124376691).
2. 5-Phosphoribosylamine <=> 5'-Phosphoribosylglycinamide. ATP + 5-Phosphoribosylamine + Glycine <=> ADP + Orthophosphate + 5'-Phosphoribosylglycinamide (R04144, EC 6.3.4.13). Catalysed by phosphoribosylamine--glycine ligase / phosphoribosylglycinamide formyltransferase / phosphoribosylformylglycinamidine cyclo-ligase: gart (124377913).
3. 5'-Phosphoribosylglycinamide <=> 5'-Phosphoribosyl-N-formylglycinamide. 10-Formyltetrahydrofolate + 5'-Phosphoribosylglycinamide <=> Tetrahydrofolate + 5'-Phosphoribosyl-N-formylglycinamide (R04325, EC 2.1.2.2). Catalysed by phosphoribosylamine--glycine ligase / phosphoribosylglycinamide formyltransferase / phosphoribosylformylglycinamidine cyclo-ligase: gart.
4. 5'-Phosphoribosyl-N-formylglycinamide <=> 2-(Formamido)-N1-(5'-phosphoribosyl)acetamidine. ATP + 5'-Phosphoribosyl-N-formylglycinamide + L-Glutamine + H2O <=> ADP + Orthophosphate + 2-(Formamido)-N1-(5'-phosphoribosyl)acetamidine + L-Glutamate (R04463, EC 6.3.5.3). Catalysed by phosphoribosylformylglycinamidine synthase: pfas (124377391).
5. 2-(Formamido)-N1-(5'-phosphoribosyl)acetamidine <=> Aminoimidazole ribotide. ATP + 2-(Formamido)-N1-(5'-phosphoribosyl)acetamidine <=> ADP + Orthophosphate + Aminoimidazole ribotide (R04208, EC 6.3.3.1). Catalysed by phosphoribosylamine--glycine ligase / phosphoribosylglycinamide formyltransferase / phosphoribosylformylglycinamidine cyclo-ligase: gart.
6. Aminoimidazole ribotide <=> 5-Carboxyamino-1-(5-phospho-D-ribosyl)imidazole. Reaction R07404. No gene is listed for this step.
7. 5-Carboxyamino-1-(5-phospho-D-ribosyl)imidazole <=> 1-(5-Phospho-D-ribosyl)-5-amino-4-imidazolecarboxylate. Reaction R07405. No gene is listed for this step.
* Alternative to steps 6-7: Aminoimidazole ribotide <=> 1-(5-Phospho-D-ribosyl)-5-amino-4-imidazolecarboxylate. 1-(5-Phospho-D-ribosyl)-5-amino-4-imidazolecarboxylate <=> Aminoimidazole ribotide + CO2 (R04209, EC 4.1.1.21). Catalysed by phosphoribosylaminoimidazole carboxylase / phosphoribosylaminoimidazole-succinocarboxamide synthase: paics (124376692).
8. 1-(5-Phospho-D-ribosyl)-5-amino-4-imidazolecarboxylate <=> 1-(5'-Phosphoribosyl)-5-amino-4-(N-succinocarboxamide)-imidazole. ATP + 1-(5-Phospho-D-ribosyl)-5-amino-4-imidazolecarboxylate + L-Aspartate <=> ADP + Orthophosphate + 1-(5'-Phosphoribosyl)-5-amino-4-(N-succinocarboxamide)-imidazole (R04591, EC 6.3.2.6). Catalysed by phosphoribosylaminoimidazole carboxylase / phosphoribosylaminoimidazole-succinocarboxamide synthase: paics.
9. 1-(5'-Phosphoribosyl)-5-amino-4-(N-succinocarboxamide)-imidazole <=> 1-(5'-Phosphoribosyl)-5-amino-4-imidazolecarboxamide. 1-(5'-Phosphoribosyl)-5-amino-4-(N-succinocarboxamide)-imidazole <=> Fumarate + 1-(5'-Phosphoribosyl)-5-amino-4-imidazolecarboxamide (R04559, EC 4.3.2.2). Catalysed by adenylosuccinate lyase: adsl (124397313).
10. 1-(5'-Phosphoribosyl)-5-amino-4-imidazolecarboxamide <=> 1-(5'-Phosphoribosyl)-5-formamido-4-imidazolecarboxamide. 10-Formyltetrahydrofolate + 1-(5'-Phosphoribosyl)-5-amino-4-imidazolecarboxamide <=> Tetrahydrofolate + 1-(5'-Phosphoribosyl)-5-formamido-4-imidazolecarboxamide (R04560, EC 2.1.2.3). Catalysed by phosphoribosylaminoimidazolecarboxamide formyltransferase / IMP cyclohydrolase: atic (124378607).
11. 1-(5'-Phosphoribosyl)-5-formamido-4-imidazolecarboxamide <=> IMP. IMP + H2O <=> 1-(5'-Phosphoribosyl)-5-formamido-4-imidazolecarboxamide (R01127, EC 3.5.4.10). Catalysed by phosphoribosylaminoimidazolecarboxamide formyltransferase / IMP cyclohydrolase: atic.

[Lysine degradation, lysine => saccharopine => acetoacetyl-CoA (module M00032, complete in this genome)]
1. L-Lysine <=> N6-(L-1,3-Dicarboxypropyl)-L-lysine. N6-(L-1,3-Dicarboxypropyl)-L-lysine + NADP+ + H2O <=> L-Lysine + 2-Oxoglutarate + NADPH + H+ (R00716, EC 1.5.1.8). Catalysed by alpha-aminoadipic semialdehyde synthase: aass (124392555).
2. N6-(L-1,3-Dicarboxypropyl)-L-lysine <=> L-2-Aminoadipate 6-semialdehyde. N6-(L-1,3-Dicarboxypropyl)-L-lysine + NAD+ + H2O <=> L-Glutamate + L-2-Aminoadipate 6-semialdehyde + NADH + H+ (R02313, EC 1.5.1.9). Catalysed by alpha-aminoadipic semialdehyde synthase: aass.
3. L-2-Aminoadipate 6-semialdehyde <=> L-2-Aminoadipate. L-2-Aminoadipate 6-semialdehyde + NAD+ + H2O <=> L-2-Aminoadipate + NADH + H+ (R03102, EC 1.2.1.31). Catalysed by aldehyde dehydrogenase family 7 member A1: aldh7a1 (124393925). Alternatively: L-2-Aminoadipate 6-semialdehyde + NADP+ + H2O <=> L-2-Aminoadipate + NADPH + H+ (R03103, EC 1.2.1.31). Catalysed by aldehyde dehydrogenase family 7 member A1: aldh7a1.
4. L-2-Aminoadipate <=> 2-Oxoadipate. L-2-Aminoadipate + 2-Oxoglutarate <=> 2-Oxoadipate + L-Glutamate (R01939, EC 2.6.1.39). Catalysed by kynurenine/2-aminoadipate aminotransferase: aadat (124387181).
5. 2-Oxoadipate + Enzyme N6-(lipoyl)lysine => [Dihydrolipoyllysine-residue succinyltransferase] S-glutaryldihydrolipoyllysine. 2-Oxoadipate + Enzyme N6-(lipoyl)lysine <=> [Dihydrolipoyllysine-residue succinyltransferase] S-glutaryldihydrolipoyllysine + CO2 (R01940, EC 1.2.4.-). Catalysed by 2-oxoadipate dehydrogenase E1 component: dhtkd1 (124392776). Alternatively: 2-Oxoadipate + Thiamin diphosphate <=> 4-Carboxy-1-hydroxybutyryl-ThPP + CO2 (R13166, EC 1.2.4.-). Catalysed by 2-oxoadipate dehydrogenase E1 component: dhtkd1. Then: 4-Carboxy-1-hydroxybutyryl-ThPP + Enzyme N6-(lipoyl)lysine <=> [Dihydrolipoyllysine-residue succinyltransferase] S-glutaryldihydrolipoyllysine + Thiamin diphosphate (R13167, EC 1.2.4.-). Catalysed by 2-oxoadipate dehydrogenase E1 component: dhtkd1.
6. [Dihydrolipoyllysine-residue succinyltransferase] S-glutaryldihydrolipoyllysine => Glutaryl-CoA. Glutaryl-CoA + Enzyme N6-(dihydrolipoyl)lysine <=> CoA + [Dihydrolipoyllysine-residue succinyltransferase] S-glutaryldihydrolipoyllysine (R02571, EC 2.3.1.61). Catalysed by 2-oxoglutarate dehydrogenase E2 component (dihydrolipoamide succinyltransferase): dlst.
* Alternative to steps 5-6: 2-Oxoadipate <=> Glutaryl-CoA. 2-Oxoadipate + CoA + NAD+ <=> Glutaryl-CoA + CO2 + NADH + H+ (R01933, EC 1.2.1.-). Catalysed by dihydrolipoyl dehydrogenase: dldh; 2-oxoglutarate dehydrogenase E2 component (dihydrolipoamide succinyltransferase): dlst; 2-oxoadipate dehydrogenase E1 component: dhtkd1.
7. New starting compound: Enzyme N6-(dihydrolipoyl)lysine <=> Enzyme N6-(lipoyl)lysine. Reaction R07618 (dldh), as in step 6 of module M00009.
8. From the product of step 6: Glutaryl-CoA <=> Crotonoyl-CoA. Glutaryl-CoA + Electron-transferring flavoprotein <=> Crotonoyl-CoA + Reduced electron-transferring flavoprotein + CO2 (R02488, EC 1.3.8.6). Catalysed by glutaryl-CoA dehydrogenase: gcdhb (124397250).
9. Crotonoyl-CoA <=> (S)-3-Hydroxybutanoyl-CoA. Reaction R03026 (echs1, ehhadh, hadhaa), as in step 26 of module M00087.
10. (S)-3-Hydroxybutanoyl-CoA <=> Acetoacetyl-CoA. Reaction R01975 (hadh, ehhadh), as in step 27 of module M00087.

[GPI-anchor biosynthesis, core oligosaccharide (module M00065, complete in this genome)]
1. 1-Phosphatidyl-D-myo-inositol <=> (GlcNAc)1 (Ino-P)1. UDP-N-acetyl-D-glucosamine + 1-Phosphatidyl-D-myo-inositol <=> UDP + G00143 (R05916, EC 2.4.1.198). Catalysed by phosphatidylinositol N-acetylglucosaminyltransferase subunit A: piga (124383316); phosphatidylinositol N-acetylglucosaminyltransferase subunit H: pigh (124377004); phosphatidylinositol N-acetylglucosaminyltransferase subunit C: pigc (124377087); phosphatidylinositol N-acetylglucosaminyltransferase subunit Q: pigq (124397152); phosphatidylinositol N-acetylglucosaminyltransferase subunit P: pigp (124393473); dolichol phosphate-mannose biosynthesis regulatory protein: dpm2 (124378801); phosphatidylinositol N-acetylglucosaminyltransferase subunit Y: 124386599.
2. (GlcNAc)1 (Ino-P)1 <=> (GlcN)1 (Ino-P)1. G00143 + H2O <=> G00144 + Acetate (R05917, EC 3.5.1.89). Catalysed by N-acetylglucosaminylphosphatidylinositol deacetylase: pigl (124379085).
3. (GlcN)1 (Ino-P)1 <=> (GlcN)1 (Ino(acyl)-P)1. G00144 + Palmitoyl-CoA <=> G00145 + CoA (R05918, EC 2.3.-.-). Catalysed by glucosaminylphosphatidylinositol acyltransferase: pigw (124378800).
4. (GlcN)1 (Ino(acyl)-P)1 <=> (GlcN)1 (Ino(acyl)-P)1 (Man)1. Dolichyl phosphate D-mannose + G00145 <=> Dolichyl phosphate + G00146 (R05919, EC 2.4.1.-). Catalysed by GPI mannosyltransferase 1 subunit M: pigm (124403847); GPI mannosyltransferase 1 subunit X: pigx (124391637).
5. (GlcN)1 (Ino(acyl)-P)1 (Man)1 <=> (GlcN)1 (Ino(acyl)-P)1 (Man)2. G00146 + Dolichyl phosphate D-mannose <=> G13128 + Dolichyl phosphate (R12350, EC 2.4.1.-). Catalysed by GPI mannosyltransferase 2: pigv (124383772).
6. (GlcN)1 (Ino(acyl)-P)1 (Man)2 <=> (GlcN)1 (Ino(acyl)-P)1 (Man)2 (EtN)1 (P)1. G13128 + Phosphatidylethanolamine <=> G00148 + 1,2-Diacyl-sn-glycerol (R12351, EC 2.7.-.-). Catalysed by GPI ethanolamine phosphate transferase 1: pign (124375575).
7. (GlcN)1 (Ino(acyl)-P)1 (Man)2 (EtN)1 (P)1 <=> (GlcN)1 (Ino(acyl)-P)1 (Man)3 (EtN)1 (P)1. Dolichyl phosphate D-mannose + G00148 <=> Dolichyl phosphate + G00149 (R05922, EC 2.4.1.-). Catalysed by GPI mannosyltransferase 3: pigb (124395875).
8. (GlcN)1 (Ino(acyl)-P)1 (Man)3 (EtN)1 (P)1 <=> (GlcN)1 (Ino(acyl)-P)1 (Man)3 (EtN)2 (P)2. Phosphatidylethanolamine + G00149 <=> 1,2-Diacyl-sn-glycerol + G13044 (R08107, EC 2.7.-.-). Catalysed by GPI ethanolamine phosphate transferase 2/3 subunit F: pigf (124388661); GPI ethanolamine phosphate transferase 3 subunit O: pigo (124393897).
9. (GlcN)1 (Ino(acyl)-P)1 (Man)3 (EtN)2 (P)2 <=> (GlcN)1 (Ino(acyl)-P)1 (Man)3 (EtN)3 (P)3. Phosphatidylethanolamine + G13044 <=> 1,2-Diacyl-sn-glycerol + G13152 (R12702, EC 2.7.-.-). Catalysed by GPI ethanolamine phosphate transferase 2/3 subunit F: pigf; ethanolamine phosphate transferase 2 subunit G: pigg (124386012).

[Gluconeogenesis, oxaloacetate => fructose-6P (module M00003, complete in this genome)]
1. Oxaloacetate <=> Phosphoenolpyruvate. GTP + Oxaloacetate <=> GDP + Phosphoenolpyruvate + CO2 (R00431, EC 4.1.1.32). Catalysed by phosphoenolpyruvate carboxykinase (GTP): pck2 (124384897). Alternatively: ITP + Oxaloacetate <=> IDP + Phosphoenolpyruvate + CO2 (R00726, EC 4.1.1.32). Catalysed by phosphoenolpyruvate carboxykinase (GTP): pck2.
2. Phosphoenolpyruvate <=> 2-Phospho-D-glycerate. Reaction R00658 (124379377, 124382192, eno1b, eno4), as in step 9 of module M00001.
3. 2-Phospho-D-glycerate <=> 3-Phospho-D-glycerate. Reaction R01518 (pgam2, pgam1a, bpgm), as in step 8 of module M00001.
4. 3-Phospho-D-glycerate <=> 3-Phospho-D-glyceroyl phosphate. Reaction R01512 (pgk1), as in step 7 of module M00001.
5. 3-Phospho-D-glyceroyl phosphate <=> D-Glyceraldehyde 3-phosphate. Reaction R01061 (gapdh, gapdhs), as in step 6 of module M00001.
6. D-Glyceraldehyde 3-phosphate <=> Glycerone phosphate. Reaction R01015 (tpi1b), as in step 5 of module M00001.
7. Glycerone phosphate + D-Glyceraldehyde 3-phosphate <=> D-Fructose 1,6-bisphosphate. Reaction R01068 (aldob, aldoab, aldoca, aldocb), as in step 4 of module M00001.
8. D-Fructose 1,6-bisphosphate <=> D-Fructose 6-phosphate. D-Fructose 1,6-bisphosphate + H2O <=> D-Fructose 6-phosphate + Orthophosphate (R00762, EC 3.1.3.11). Catalysed by fructose-1,6-bisphosphatase I: 124380590, fbp2 (124380653), 124380913.

[Glucuronate pathway (uronate pathway) (module M00014, complete in this genome)]
1. UDP-glucose <=> UDP-glucuronate. UDP-glucose + H2O + 2 NAD+ <=> UDP-glucuronate + 2 NADH + 2 H+ (R00286, EC 1.1.1.22). Catalysed by UDPglucose 6-dehydrogenase: ugdh (124381335).
2. UDP-glucuronate <=> beta-D-Glucuronoside. UDP-glucuronate + ROH <=> UDP + beta-D-Glucuronoside (R01383, EC 2.4.1.17). Catalysed by glucuronosyltransferase: 124377947, 124377948, 124379301, 124379542, 124379740, 124383304, ugt5g1 (124387863), 124392097, 124392098, ugt5f1 (124396104), ugt5e1 (124400265).
3. beta-D-Glucuronoside <=> D-Glucuronate. H2O + beta-D-Glucuronoside <=> D-Glucuronate + Alcohol (R01478, EC 3.2.1.31). Catalysed by beta-glucuronidase: gusb (124378899); klotho: kl (124393886).
4. D-Glucuronate <=> L-Gulonate. L-Gulonate + NADP+ <=> D-Glucuronate + NADPH + H+ (R01481, EC 1.1.1.2). Catalysed by alcohol dehydrogenase (NADP+): akr1a1b (124393328).
5. L-Gulonate <=> 3-Dehydro-L-gulonate. L-Gulonate + NAD+ <=> 3-Dehydro-L-gulonate + NADH + H+ (R02640, EC 1.1.1.45). Catalysed by L-gulonate 3-dehydrogenase: cryl1 (124380707).
6. 3-Dehydro-L-gulonate <=> L-Xylulose. 3-Dehydro-L-gulonate <=> L-Xylulose + CO2 (R01905, EC 4.1.1.34). Catalysed by dehydro-L-gulonate decarboxylase: bkgd (124379126).
7. L-Xylulose <=> Xylitol. Xylitol + NADP+ <=> L-Xylulose + NADPH + H+ (R01904, EC 1.1.1.10). Catalysed by L-xylulose reductase: dcxr (124389137).
8. Xylitol <=> D-Xylulose. Xylitol + NAD+ <=> D-Xylulose + NADH + H+ (R01896, EC 1.1.1.14). Catalysed by L-iditol 2-dehydrogenase: sord (124380218).
9. D-Xylulose <=> D-Xylulose 5-phosphate. ATP + D-Xylulose <=> ADP + D-Xylulose 5-phosphate (R01639, EC 2.7.1.17). Catalysed by xylulokinase: xylb (124384958).

[N-glycan biosynthesis, complex type (module M00075, complete in this genome)]
1. (GlcNAc)3 (Man)5 (Asn)1 <=> (GlcNAc)3 (Man)3 (Asn)1. G00013 + 2 H2O <=> G00014 + 2 alpha-D-Mannose (R05984, EC 3.2.1.114). Catalysed by alpha-mannosidase II: man2a2 (124392803).
2. (GlcNAc)3 (Man)3 (Asn)1 <=> (GlcNAc)4 (Man)3 (Asn)1. UDP-N-acetyl-D-glucosamine + G00014 <=> UDP + G00015 (R05985, EC 2.4.1.143). Catalysed by alpha-1,6-mannosyl-glycoprotein beta-1,2-N-acetylglucosaminyltransferase: 124377443.
3. (GlcNAc)4 (Man)3 (Asn)1 <=> (GlcNAc)5 (Man)3 (Asn)1. UDP-N-acetyl-D-glucosamine + G00015 <=> UDP + G00019 (R05986, EC 2.4.1.144). Catalysed by beta-1,4-mannosyl-glycoprotein beta-1,4-N-acetylglucosaminyltransferase: mgat3a (124381865), mgat3b (124383183).
4. From the product of step 2: (GlcNAc)4 (Man)3 (Asn)1 <=> (GlcNAc)5 (Man)3 (Asn)1. UDP-N-acetyl-D-glucosamine + G00015 <=> UDP + G00020 (R05987, EC 2.4.1.145). Catalysed by alpha-1,3-mannosylglycoprotein beta-1,4-N-acetylglucosaminyltransferase A/B: mgat4a (124382908), zgc:154054 (124385948), mgat4b (124386021).
5. (GlcNAc)5 (Man)3 (Asn)1 <=> (GlcNAc)6 (Man)3 (Asn)1. UDP-N-acetyl-D-glucosamine + G00020 <=> UDP + G00021 (R05991, EC 2.4.1.155). Catalysed by alpha-1,3(6)-mannosylglycoprotein beta-1,6-N-acetyl-glucosaminyltransferase: mgat5 (124379668); mannosyl alpha-1,6-glycoprotein beta-1,6-N-acetyl-glucosaminyltransferase, isozyme B: 124393300, 124396311.
6. (GlcNAc)6 (Man)3 (Asn)1 <=> (GlcNAc)7 (Man)3 (Asn)1. UDP-N-acetyl-D-glucosamine + G00021 <=> UDP + G00022 (R05992, EC 2.4.1.201). Catalysed by alpha-1,3-mannosylglycoprotein beta-1,4-N-acetylglucosaminyltransferase C: mgat4c (124395386), zgc:101663 (124399071).
7. From the product of step 2: (GlcNAc)4 (Man)3 (Asn)1 <=> Core fucose. GDP-L-fucose + G00015 <=> GDP + Core fucose (R05988, EC 2.4.1.68). Catalysed by glycoprotein 6-alpha-L-fucosyltransferase: fut8b (124377374), fut8a (124390193).
8. Core fucose <=> (Gal)2 (GlcNAc)4 (LFuc)1 (Man)3 (Asn)1. 2 UDP-D-galactose + Core fucose <=> 2 UDP + G00017 (R05989, EC 2.4.1.38). Catalysed by beta-1,4-galactosyltransferase 1: 124381523, b4galt1l (124396963); beta-1,4-galactosyltransferase 2: b4galt2 (124387942); beta-1,4-galactosyltransferase 3: si:dkey-199f5.8 (124403633).
9. (Gal)2 (GlcNAc)4 (LFuc)1 (Man)3 (Asn)1 <=> DS 3. 2 CMP-N-acetylneuraminate + G00017 <=> 2 CMP + DS 3 (R05990, EC 2.4.3.1). Catalysed by beta-galactoside alpha-2,6-sialyltransferase (sialyltransferase 1): st6gal1 (124398265).

[Adenine ribonucleotide degradation, AMP => Urate (module M00958, complete in this genome)]
1. AMP <=> IMP. AMP + H2O <=> IMP + Ammonia (R00181, EC 3.5.4.6). Catalysed by AMP deaminase: ampd3a (124391428), ampd3b (124395509), ampd1 (124399948), ampd2b (124400129).
